A KEGG organism pathway
Organism: Chlamydia gallinacea (Prokaryotes > Bacteria > Chlamydiota > Chlamydia)
Projected from a reference pathway through KEGG orthologs, so not all of it need apply to this organism.

[Reaction sequence 1]
Step 1: Acetyl-[acyl-carrier protein] + Malonyl-[acyl-carrier protein] => Acetoacetyl-[acp]. Acetyl-[acyl-carrier protein] + Malonyl-[acyl-carrier protein] <=> Acetoacetyl-[acp] + CO2 + Acyl-carrier protein (R04355, EC 2.3.1.179). Catalysed by 3-oxoacyl-[acyl-carrier-protein] synthase II: M787_001070.
Step 2: Acetoacetyl-[acp] => (3R)-3-Hydroxybutanoyl-[acyl-carrier protein]. (3R)-3-Hydroxybutanoyl-[acyl-carrier protein] + NADP+ <=> Acetoacetyl-[acp] + NADPH + H+ (R04533, EC 1.1.1.100). Catalysed by 3-oxoacyl-[acyl-carrier protein] reductase: M787_004190.
Step 3: (3R)-3-Hydroxybutanoyl-[acyl-carrier protein] => But-2-enoyl-[acyl-carrier protein]. (3R)-3-Hydroxybutanoyl-[acyl-carrier protein] <=> But-2-enoyl-[acyl-carrier protein] + H2O (R04428, EC 4.2.1.59). Catalysed by 3-hydroxyacyl-[acyl-carrier-protein] dehydratase: M787_002370.
Step 4: But-2-enoyl-[acyl-carrier protein] => Butyryl-[acp]. Butyryl-[acp] + NAD+ <=> But-2-enoyl-[acyl-carrier protein] + NADH + H+ (R04429, EC 1.3.1.9). Catalysed by enoyl-[acyl-carrier protein] reductase I: M787_003725. Alternatively: Butyryl-[acp] + NADP+ <=> But-2-enoyl-[acyl-carrier protein] + NADPH + H+ (R04430, EC 1.3.1.10). Catalysed by enoyl-[acyl-carrier protein] reductase I: M787_003725.
Step 5: Butyryl-[acp] + Malonyl-[acyl-carrier protein] => 3-Oxohexanoyl-[acp]. Butyryl-[acp] + Malonyl-[acyl-carrier protein] <=> 3-Oxohexanoyl-[acp] + CO2 + Acyl-carrier protein (R04952, EC 2.3.1.179). Catalysed by 3-oxoacyl-[acyl-carrier-protein] synthase II: M787_001070.
Step 6: 3-Oxohexanoyl-[acp] => (3R)-3-Hydroxyhexanoyl-[acyl-carrier protein]. (3R)-3-Hydroxyhexanoyl-[acyl-carrier protein] + NADP+ <=> 3-Oxohexanoyl-[acp] + NADPH + H+ (R04953, EC 1.1.1.100). Catalysed by 3-oxoacyl-[acyl-carrier protein] reductase: M787_004190.
Step 7: (3R)-3-Hydroxyhexanoyl-[acyl-carrier protein] => trans-Hex-2-enoyl-[acp]. (3R)-3-Hydroxyhexanoyl-[acyl-carrier protein] <=> trans-Hex-2-enoyl-[acp] + H2O (R04954, EC 4.2.1.59). Catalysed by 3-hydroxyacyl-[acyl-carrier-protein] dehydratase: M787_002370.
Step 8: trans-Hex-2-enoyl-[acp] => Hexanoyl-[acp]. Hexanoyl-[acp] + NAD+ <=> trans-Hex-2-enoyl-[acp] + NADH + H+ (R04955, EC 1.3.1.9). Catalysed by enoyl-[acyl-carrier protein] reductase I: M787_003725. Alternatively: Hexanoyl-[acp] + NADP+ <=> trans-Hex-2-enoyl-[acp] + NADPH + H+ (R04956, EC 1.3.1.10). Catalysed by enoyl-[acyl-carrier protein] reductase I: M787_003725.
Step 9: Hexanoyl-[acp] + Malonyl-[acyl-carrier protein] => 3-Oxooctanoyl-[acp]. Hexanoyl-[acp] + Malonyl-[acyl-carrier protein] <=> 3-Oxooctanoyl-[acp] + CO2 + Acyl-carrier protein (R04957, EC 2.3.1.179). Catalysed by 3-oxoacyl-[acyl-carrier-protein] synthase II: M787_001070.
Step 10: 3-Oxooctanoyl-[acp] => (3R)-3-Hydroxyoctanoyl-[acyl-carrier protein]. (3R)-3-Hydroxyoctanoyl-[acyl-carrier protein] + NADP+ <=> 3-Oxooctanoyl-[acp] + NADPH + H+ (R04536, EC 1.1.1.100). Catalysed by 3-oxoacyl-[acyl-carrier protein] reductase: M787_004190.
Step 11: (3R)-3-Hydroxyoctanoyl-[acyl-carrier protein] => trans-Oct-2-enoyl-[acp]. (3R)-3-Hydroxyoctanoyl-[acyl-carrier protein] <=> trans-Oct-2-enoyl-[acp] + H2O (R04537, EC 4.2.1.59). Catalysed by 3-hydroxyacyl-[acyl-carrier-protein] dehydratase: M787_002370.
Step 12: trans-Oct-2-enoyl-[acp] => Octanoyl-[acp]. Octanoyl-[acp] + NAD+ <=> trans-Oct-2-enoyl-[acp] + NADH + H+ (R04958, EC 1.3.1.9). Catalysed by enoyl-[acyl-carrier protein] reductase I: M787_003725. Alternatively: Octanoyl-[acp] + NADP+ <=> trans-Oct-2-enoyl-[acp] + NADPH + H+ (R04959, EC 1.3.1.10). Catalysed by enoyl-[acyl-carrier protein] reductase I: M787_003725.
Step 13: Octanoyl-[acp] + Malonyl-[acyl-carrier protein] => 3-Oxodecanoyl-[acp]. Octanoyl-[acp] + Malonyl-[acyl-carrier protein] <=> 3-Oxodecanoyl-[acp] + CO2 + Acyl-carrier protein (R04960, EC 2.3.1.179). Catalysed by 3-oxoacyl-[acyl-carrier-protein] synthase II: M787_001070.
Step 14: 3-Oxodecanoyl-[acp] => (3R)-3-Hydroxydecanoyl-[acyl-carrier protein]. (3R)-3-Hydroxydecanoyl-[acyl-carrier protein] + NADP+ <=> 3-Oxodecanoyl-[acp] + NADPH (R04534, EC 1.1.1.100). Catalysed by 3-oxoacyl-[acyl-carrier protein] reductase: M787_004190.
Step 15: (3R)-3-Hydroxydecanoyl-[acyl-carrier protein] => trans-Dec-2-enoyl-[acp]. (3R)-3-Hydroxydecanoyl-[acyl-carrier protein] <=> trans-Dec-2-enoyl-[acp] + H2O (R04535, EC 4.2.1.59). Catalysed by 3-hydroxyacyl-[acyl-carrier-protein] dehydratase: M787_002370.
Step 16: trans-Dec-2-enoyl-[acp] => Decanoyl-[acp]. Decanoyl-[acp] + NAD+ <=> trans-Dec-2-enoyl-[acp] + NADH + H+ (R04961, EC 1.3.1.9). Catalysed by enoyl-[acyl-carrier protein] reductase I: M787_003725. Alternatively: Decanoyl-[acp] + NADP+ <=> trans-Dec-2-enoyl-[acp] + NADPH + H+ (R04962, EC 1.3.1.10). Catalysed by enoyl-[acyl-carrier protein] reductase I: M787_003725.
Step 17: Decanoyl-[acp] + Malonyl-[acyl-carrier protein] => 3-Oxododecanoyl-[acp]. Decanoyl-[acp] + Malonyl-[acyl-carrier protein] <=> 3-Oxododecanoyl-[acp] + CO2 + Acyl-carrier protein (R04963, EC 2.3.1.179). Catalysed by 3-oxoacyl-[acyl-carrier-protein] synthase II: M787_001070.
Step 18: 3-Oxododecanoyl-[acp] => (3R)-3-Hydroxydodecanoyl-[acyl-carrier protein]. (3R)-3-Hydroxydodecanoyl-[acyl-carrier protein] + NADP+ <=> 3-Oxododecanoyl-[acp] + NADPH + H+ (R04964, EC 1.1.1.100). Catalysed by 3-oxoacyl-[acyl-carrier protein] reductase: M787_004190.
Step 19: (3R)-3-Hydroxydodecanoyl-[acyl-carrier protein] => trans-Dodec-2-enoyl-[acp]. (3R)-3-Hydroxydodecanoyl-[acyl-carrier protein] <=> trans-Dodec-2-enoyl-[acp] + H2O (R04965, EC 4.2.1.59). Catalysed by 3-hydroxyacyl-[acyl-carrier-protein] dehydratase: M787_002370.
Step 20: trans-Dodec-2-enoyl-[acp] => Dodecanoyl-[acyl-carrier protein]. Dodecanoyl-[acyl-carrier protein] + NAD+ <=> trans-Dodec-2-enoyl-[acp] + NADH + H+ (R04724, EC 1.3.1.9). Catalysed by enoyl-[acyl-carrier protein] reductase I: M787_003725. Alternatively: Dodecanoyl-[acyl-carrier protein] + NADP+ <=> trans-Dodec-2-enoyl-[acp] + NADPH + H+ (R04725, EC 1.3.1.10). Catalysed by enoyl-[acyl-carrier protein] reductase I: M787_003725.
Step 21: Dodecanoyl-[acyl-carrier protein] + Malonyl-[acyl-carrier protein] => 3-Oxotetradecanoyl-[acp]. Dodecanoyl-[acyl-carrier protein] + Malonyl-[acyl-carrier protein] <=> 3-Oxotetradecanoyl-[acp] + CO2 + Acyl-carrier protein (R04726, EC 2.3.1.179). Catalysed by 3-oxoacyl-[acyl-carrier-protein] synthase II: M787_001070.
Step 22: 3-Oxotetradecanoyl-[acp] => (3R)-3-Hydroxytetradecanoyl-[acyl-carrier protein]. (3R)-3-Hydroxytetradecanoyl-[acyl-carrier protein] + NADP+ <=> 3-Oxotetradecanoyl-[acp] + NADPH + H+ (R04566, EC 1.1.1.100). Catalysed by 3-oxoacyl-[acyl-carrier protein] reductase: M787_004190.
Step 23: (3R)-3-Hydroxytetradecanoyl-[acyl-carrier protein] => trans-Tetradec-2-enoyl-[acp]. (3R)-3-Hydroxytetradecanoyl-[acyl-carrier protein] <=> trans-Tetradec-2-enoyl-[acp] + H2O (R04568, EC 4.2.1.59). Catalysed by 3-hydroxyacyl-[acyl-carrier-protein] dehydratase: M787_002370.
Step 24: trans-Tetradec-2-enoyl-[acp] => Tetradecanoyl-[acp]. Tetradecanoyl-[acp] + NAD+ <=> trans-Tetradec-2-enoyl-[acp] + NADH + H+ (R04966, EC 1.3.1.9). Catalysed by enoyl-[acyl-carrier protein] reductase I: M787_003725. Alternatively: Tetradecanoyl-[acp] + NADP+ <=> trans-Tetradec-2-enoyl-[acp] + NADPH + H+ (R04967, EC 1.3.1.10). Catalysed by enoyl-[acyl-carrier protein] reductase I: M787_003725.
Step 25: Tetradecanoyl-[acp] + Malonyl-[acyl-carrier protein] => 3-Oxohexadecanoyl-[acp]. Tetradecanoyl-[acp] + Malonyl-[acyl-carrier protein] <=> 3-Oxohexadecanoyl-[acp] + CO2 + Acyl-carrier protein (R04968, EC 2.3.1.179). Catalysed by 3-oxoacyl-[acyl-carrier-protein] synthase II: M787_001070.
Step 26: 3-Oxohexadecanoyl-[acp] => (3R)-3-Hydroxypalmitoyl-[acyl-carrier protein]. (3R)-3-Hydroxypalmitoyl-[acyl-carrier protein] + NADP+ <=> 3-Oxohexadecanoyl-[acp] + NADPH + H+ (R04543, EC 1.1.1.100). Catalysed by 3-oxoacyl-[acyl-carrier protein] reductase: M787_004190.
Step 27: (3R)-3-Hydroxypalmitoyl-[acyl-carrier protein] => trans-Hexadec-2-enoyl-[acp]. (3R)-3-Hydroxypalmitoyl-[acyl-carrier protein] <=> trans-Hexadec-2-enoyl-[acp] + H2O (R04544, EC 4.2.1.59). Catalysed by 3-hydroxyacyl-[acyl-carrier-protein] dehydratase: M787_002370.
Step 28: trans-Hexadec-2-enoyl-[acp] => Hexadecanoyl-[acp]. Hexadecanoyl-[acp] + NAD+ <=> trans-Hexadec-2-enoyl-[acp] + NADH + H+ (R04969, EC 1.3.1.9). Catalysed by enoyl-[acyl-carrier protein] reductase I: M787_003725. Alternatively: Hexadecanoyl-[acp] + NADP+ <=> trans-Hexadec-2-enoyl-[acp] + NADPH + H+ (R04970, EC 1.3.1.10). Catalysed by enoyl-[acyl-carrier protein] reductase I: M787_003725.

[Reaction sequence 2 (genes listed for only part of it)]
Step 1: Acetyl-CoA => Malonyl-CoA. ATP + Acetyl-CoA + HCO3- <=> ADP + Orthophosphate + Malonyl-CoA (R00742, EC 6.4.1.2). Catalysed by acetyl-CoA carboxylase, biotin carboxylase subunit: M787_004515; acetyl-CoA carboxylase carboxyl transferase subunit alpha: M787_003685; acetyl-CoA carboxylase carboxyl transferase subunit beta: M787_003520; acetyl-CoA carboxylase biotin carboxyl carrier protein: M787_004510.
Step 2: Malonyl-CoA => Malonyl-[acyl-carrier protein]. Malonyl-CoA + Acyl-carrier protein <=> CoA + Malonyl-[acyl-carrier protein] (R01626, EC 2.3.1.39). Catalysed by [acyl-carrier-protein] S-malonyltransferase: M787_004185.
Step 3: From the substrate of step 1: Acetyl-CoA => Acetyl-[acyl-carrier protein]. Reaction R01624. No gene is listed for this step.
Step 4: Acetyl-[acyl-carrier protein] + Malonyl-[acyl-carrier protein] => Acetoacetyl-[acp]. Reaction R04355 (M787_001070), as in step 1 of reaction sequence 1.
* Alternative to steps 3-4: Acetyl-CoA + Malonyl-[acyl-carrier protein] => Acetoacetyl-[acp]. Acetyl-CoA + Malonyl-[acyl-carrier protein] <=> Acetoacetyl-[acp] + CoA + CO2 (R10707, EC 2.3.1.180). Catalysed by 3-oxoacyl-[acyl-carrier-protein] synthase III: M787_004180.

[Further reactions]
* Hexadecanoyl-[acp] => 3-Oxostearoyl-[acp]. Hexadecanoyl-[acp] + Malonyl-[acyl-carrier protein] <=> 3-Oxostearoyl-[acp] + Acyl-carrier protein + CO2 (R07762, EC 2.3.1.179). Catalysed by 3-oxoacyl-[acyl-carrier-protein] synthase II: M787_001070.
* 3-Oxostearoyl-[acp] => (3R)-3-Hydroxyoctadecanoyl-[acyl-carrier protein]. 3-Oxostearoyl-[acp] + NADPH + H+ <=> (3R)-3-Hydroxyoctadecanoyl-[acyl-carrier protein] + NADP+ (R07763, EC 1.1.1.100). Catalysed by 3-oxoacyl-[acyl-carrier protein] reductase: M787_004190.
* (3R)-3-Hydroxyoctadecanoyl-[acyl-carrier protein] => (2E)-Octadecenoyl-[acp]. (3R)-3-Hydroxyoctadecanoyl-[acyl-carrier protein] <=> (2E)-Octadecenoyl-[acp] + H2O (R07764, EC 2.3.1.-, 4.2.1.-). Catalysed by 3-hydroxyacyl-[acyl-carrier-protein] dehydratase: M787_002370.
* (2E)-Octadecenoyl-[acp] => Octadecanoyl-[acyl-carrier protein]. (2E)-Octadecenoyl-[acp] + NADH + H+ <=> Octadecanoyl-[acyl-carrier protein] + NAD+ (R07765, EC 1.3.1.9). Catalysed by enoyl-[acyl-carrier protein] reductase I: M787_003725.

This pathway is Fatty acid metabolism - Chlamydia gallinacea.
KEGG pathway cgz01212
Class: Pathway map

[Modules complete in this genome]
* Fatty acid biosynthesis, initiation (M00082)
* Fatty acid biosynthesis, elongation (M00083)
